AGORA2 Streptococcus mutans TCI 173: Terpenoid backbone biosynthesis
Organism: Streptococcus mutans TCI 173
6 reactions and 3 genes.

- 4-(cytidine 5-diphospho)-2-C-methyl-D-erythritol + ATP -> 2-phospho-4-(cytidine 5-diphospho)-2-C-methyl-D-erythritol + ADP + H+ in the cytosol. 4-(cytidine 5-diphospho)-2-C-methyl-D-erythritol kinase (EC 2.7.1.148), encoded by K97_RS0108765.
- Farnesyl diphosphate + 3 Isopentenyl diphosphate -> all-trans-Hexaprenyl diphosphate + 3 Diphosphate in the cytosol. Hexaprenyl-pyrophosphate-synthase (EC 2.5.1.83), no gene assigned.
- all-trans-Hexaprenyl diphosphate + Isopentenyl diphosphate -> all-trans-Heptaprenyl diphosphate + Diphosphate in the cytosol. trans-hexaprenyltranstransferase (EC 2.5.1.30), no gene assigned.
- all-trans-Heptaprenyl diphosphate + Isopentenyl diphosphate -> all-trans-Octaprenyl diphosphate + Diphosphate in the cytosol. all-trans-Heptaprenyltransferase (EC 2.5.1.90), no gene assigned.
- Dimethylallyl diphosphate + Leachianone G <-> Diphosphate + Sophoraflavanone G in the cytosol. dimethylallyl-diphosphate:leachianone-G 2-dimethylallyltransferase, encoded by K97_RS0106510.
- H2O + O2 + Prenyl-L-cysteine -> L-cysteine + Hydrogen peroxide + Prenal in the cytosol. S-prenyl-L-cysteine:oxygen oxidoreductase, encoded by WP_002266611.1.

Genes: K97_RS0108765, K97_RS0106510, WP_002266611.1